Path2Models BMID000000142034: Propanoate metabolism
Organism: Pseudomonas putida (strain W619)
22 reactions and 57 genes.
The model assigns no subsystems; reactions are grouped by the KEGG pathway of their KEGG reaction, so a group may be only a fragment of its pathway. Arrows are two-way because the pipeline did not curate directions.

- CoA + acetoacetyl-CoA(4-) <=> 2 acetyl-CoA(4-) in the intracellular. Acetyl-CoA:acetyl-CoA C-acetyltransferase (EC 2.3.1.16, 2.3.1.9), encoded by PputW619_0803 or PputW619_2050 or PputW619_2196 or PputW619_3344 or PputW619_3456 or PputW619_4582.
- CoA + 3-oxopropanoate + NAD(+) <=> NADH(2-) + CO(2) + acetyl-CoA(4-) in the intracellular. 3-Oxopropanoate:NAD+ oxidoreductase (decarboxylating, CoA-acetylating) (EC 1.2.1.-, 1.2.1.18, 1.2.1.27), encoded by PputW619_0767 or PputW619_2619 or PputW619_4566 or MetaCyc_GHHJ_777_MONOMER or MetaCyc_GHHJ_2663_MONOMER or MetaCyc_GHHJ_4640_MONOMER.
- CO(2) + acetyl-CoA(4-) + NADPH <=> CoA + 3-oxopropanoate + NADP(+) in the intracellular. 3-Oxopropanoate:NADP+ oxidoreductase (decarboxylating, CoA-acetylating) (EC 1.2.1.-, 1.2.1.18), encoded by PputW619_0767 or PputW619_2619 or PputW619_4566.
- 3-oxopropanoate + L-alanine zwitterion <=> beta-alanine zwitterion + pyruvate in the intracellular. L-Alanine:3-oxopropanoate aminotransferase (EC 2.6.1.18), encoded by PputW619_4567 or MetaCyc_GHHJ_4641_MONOMER.
- 3-oxopropanoate + L-glutamate <=> beta-alanine zwitterion + 2-oxoglutarate in the intracellular. beta-alanine:2-oxoglutarate aminotransferase (EC 2.6.1.19, 2.6.1.55), encoded by PputW619_4567 or MetaCyc_GHHJ_5083_MONOMER.
- pyruvate + succinate(2-) <=> (2S,3R)-3-hydroxybutane-1,2,3-tricarboxylate in the intracellular. (2S,3R)-3-hydroxybutane-1,2,3-tricarboxylate pyruvate-lyase (succinate-forming) (EC 4.1.3.30), encoded by PputW619_1775 or MetaCyc_GHHJ_1818_MONOMER.
- (2S,3R)-3-hydroxybutane-1,2,3-tricarboxylate <=> (Z)-but-2-ene-1,2,3-tricarboxylate + H2O in the intracellular. (2S,3R)-3-Hydroxybutane-1,2,3-tricarboxylate hydro-lyase (EC 4.2.1.99), encoded by PputW619_1780 or MetaCyc_GHHJ_1823_MONOMER.
- (2R,3S)-2-methylcitrate <=> (Z)-but-2-ene-1,2,3-tricarboxylate + H2O in the intracellular. 2-Hydroxybutane-1,2,3-tricarboxylate hydro-lyase (EC 4.2.1.79), encoded by PputW619_1779.
- H(+) + malonyl-CoA(5-) + NADPH <=> CoA + 3-oxopropanoate + NADP(+) in the intracellular. 3-oxopropanoate:NADP+ oxidoreductase (CoA-malonylating) (EC 1.2.1.-, 1.2.1.18, 1.2.1.75), encoded by PputW619_0767 or PputW619_2619 or PputW619_4566.
- H(+) + malonyl-CoA(5-) + ADP + phosphate <=> acetyl-CoA(4-) + ATP + bicarbonate in the intracellular. Acetyl-CoA:carbon-dioxide ligase (ADP-forming) (EC 6.4.1.2), encoded by PputW619_1557 or PputW619_4066 or PputW619_4606 or PputW619_4607.
- CoA + NAD(+) + (S)-methylmalonate semialdehyde <=> NADH(2-) + CO(2) + propionyl-CoA(4-) in the intracellular. (S)-Methylmalonate semialdehyde:NAD+ oxidoreductase (CoA-propanoylating) (EC 1.2.1.27), encoded by PputW619_0767 or PputW619_2619 or PputW619_4566.
- H(+) + NADH(2-) + (R)-methylmalonyl-CoA(5-) <=> CoA + NAD(+) + (S)-methylmalonate semialdehyde in the intracellular. 3-Oxopropanoate:NAD+ oxidoreductase (decarboxylating, CoA-acetylating) (EC 1.2.1.18), encoded by PputW619_0767 or PputW619_2619 or PputW619_4566.
- H(+) + NADH(2-) + propanal <=> propan-1-ol + NAD(+) in the intracellular. Propane-1,3-diol:NAD+ 1-oxidoreductase (EC 1.1.1.1, 1.1.1.202), encoded by MetaCyc_GHHJ_91_MONOMER or MetaCyc_GHHJ_662_MONOMER or MetaCyc_GHHJ_1445_MONOMER or MetaCyc_GHHJ_2065_MONOMER or MetaCyc_GHHJ_2112_MONOMER or MetaCyc_GHHJ_2685_MONOMER or MetaCyc_GHHJ_2866_MONOMER or MetaCyc_GHHJ_3021_MONOMER or MetaCyc_GHHJ_3076_MONOMER or MetaCyc_GHHJ_3114_MONOMER or MetaCyc_GHHJ_3176_MONOMER or MetaCyc_GHHJ_3254_MONOMER or MetaCyc_GHHJ_3280_MONOMER or MetaCyc_GHHJ_5119_MONOMER.
- CoA + propanoyl phosphate <=> propionyl-CoA(4-) + phosphate in the intracellular. propanoyl-CoA:phosphate propanoyltransferase (EC 2.3.1.8, 2.3.1.n10), encoded by PputW619_4415.
- H(+) + AMP + propionyl-CoA(4-) <=> CoA + propanoyl-AMP(1-) in the intracellular. Propionyladenylate:CoA propionyltransferase (EC 6.2.1.1, 6.2.1.17), encoded by PputW619_1791 or PputW619_0731 or PputW619_3458 or PputW619_3776.
- H(+) + ATP + propionate <=> diphosphate(3-) + propanoyl-AMP(1-) in the intracellular. ATP:propanoate adenylyltransferase (EC 2.8.3.1, 6.2.1.1, 6.2.1.17), encoded by PputW619_1791 or PputW619_0731 or PputW619_3458 or PputW619_3776.
- H2O + oxaloacetate + propionyl-CoA(4-) <=> H(+) + (2R,3S)-2-methylcitrate + CoA in the intracellular. propanoyl-CoA:oxaloacetate C-propanoyltransferase (thioester-hydrolysing, 1-carboxyethyl-forming) (EC 2.3.3.5, 4.1.3.31), encoded by PputW619_1776.
- Electron-transferring flavoprotein + propionyl-CoA(4-) <=> a reduced electron-transfer flavoprotein + acryloyl-CoA(4-) in the intracellular. Propanoyl-CoA:(acceptor) 2,3-oxidoreductase (EC 1.3.8.7, 1.3.99.3), encoded by PputW619_3046 or PputW619_3063 or PputW619_3347.
- H2O + acryloyl-CoA(4-) <=> 3-hydroxypropanoyl-CoA(4-) in the intracellular. 3-Hydroxypropionyl-CoA hydro-lyase (EC 4.2.1.116, 4.2.1.17), encoded by PputW619_1454 or PputW619_1652 or PputW619_1841 or PputW619_2625 or PputW619_3343 or PputW619_3454.
- NH4(+) + 2-oxobutanoate <=> 1-aminocyclopropanecarboxylic acid zwitterion + H2O in the intracellular. 1-aminocyclopropane-1-carboxylate aminohydrolase (isomerizing) (EC 3.5.99.7), encoded by PputW619_1569 or MetaCyc_GHHJ_1607_MONOMER.
- ADP + phosphate + succinyl-CoA(5-) <=> CoA + succinate(2-) + ATP in the intracellular. Succinate:CoA ligase (ADP-forming) (EC 6.2.1.4, 6.2.1.5), encoded by PputW619_3508 or PputW619_3509.
- H(+) + CoA + succinate(2-) + GTP <=> GDP(2-) + phosphate + succinyl-CoA(5-) in the intracellular. Succinate:CoA ligase (GDP-forming) (EC 6.2.1.4), encoded by PputW619_3508 or PputW619_3509.

Genes: PputW619_3508, PputW619_3509, PputW619_0803, PputW619_2050, PputW619_2196, PputW619_3344, PputW619_3456, PputW619_4582, PputW619_0767, PputW619_2619, PputW619_4566, PputW619_1454, PputW619_1652, PputW619_1841, PputW619_2625, PputW619_3343, PputW619_3454, MetaCyc_GHHJ_777_MONOMER, MetaCyc_GHHJ_2663_MONOMER, MetaCyc_GHHJ_4640_MONOMER, PputW619_4567, MetaCyc_GHHJ_4641_MONOMER, PputW619_1557, PputW619_4066, PputW619_4606, PputW619_4607, PputW619_4415, PputW619_1779, PputW619_1780, MetaCyc_GHHJ_1823_MONOMER, PputW619_1791, PputW619_0731, PputW619_3458, PputW619_3776, PputW619_1775, MetaCyc_GHHJ_1818_MONOMER, PputW619_1776, PputW619_3046, PputW619_3063, PputW619_3347, PputW619_1569, MetaCyc_GHHJ_1607_MONOMER, MetaCyc_GHHJ_5083_MONOMER, MetaCyc_GHHJ_91_MONOMER, MetaCyc_GHHJ_662_MONOMER, MetaCyc_GHHJ_1445_MONOMER, MetaCyc_GHHJ_2065_MONOMER, MetaCyc_GHHJ_2112_MONOMER, MetaCyc_GHHJ_2685_MONOMER, MetaCyc_GHHJ_2866_MONOMER, MetaCyc_GHHJ_3021_MONOMER, MetaCyc_GHHJ_3076_MONOMER, MetaCyc_GHHJ_3114_MONOMER, MetaCyc_GHHJ_3176_MONOMER, MetaCyc_GHHJ_3254_MONOMER, MetaCyc_GHHJ_3280_MONOMER, MetaCyc_GHHJ_5119_MONOMER